263.91 (emmamglass/PATHGENN): Transport
Organism: Francisella tularensis
36 reactions.
The model file names no subsystems; reactions are grouped by the subsystem or pathway that their identifiers have in BiGG, VMH, KEGG or MetaCyc, so a group may be only a fragment of its pathway.

reaction | equation | compartment | EC | gene rule | PMID
rxn05206_c: Potassium uptake | K+ [extracellular] -> K+ [cytosol] | several | 1.A.1.-.- | - | -
rxn29122_c: TRANS-RXN0-240.cp | BIOT [extracellular] -> BIOT [cytosol] | several | - | - | -
rxn10867_c: Nicotinamide Transport | Nicotinamide [extracellular] -> Nicotinamide [cytosol] | several | - | - | -
rxn05245_c: Trans-Rxnbwi-115362.Ce.Maizeexp.Val_Val | L-Valine [extracellular] -> L-Valine [cytosol] | several | - | - | -
rxn08234_c: chloride (Cl-1) transport via diffusion (extracellular to periplasm) | Cl- [extracellular] -> Cl- [cytosol] | several | - | - | -
rxn08186_c: calcium (Ca+2) transport via diffusion (extracellular to periplasm) | Ca2+ [extracellular] -> Ca2+ [cytosol] | several | - | - | -
rxn08747_c: L-isoleucine transport via diffusion (extracellular to periplasm) | L-Isoleucine [extracellular] -> L-Isoleucine [cytosol] | several | - | - | -
rxn05224_c: Riboflavin permease | Riboflavin [extracellular] -> Riboflavin [cytosol] | several | - | - | -
rxn08721_c: L-histidine transport via diffusion (extracellular to periplasm) | L-Histidine [extracellular] -> L-Histidine [cytosol] | several | - | - | -
rxn08920_c: L-methionine transport via diffusion (extracellular to periplasm) | L-Methionine [extracellular] -> L-Methionine [cytosol] | several | - | - | -
rxn08786_c: L-leucine transport via diffusion (extracellular to periplasm) | L-Leucine [extracellular] -> L-Leucine [cytosol] | several | - | - | -
rxn09339_c: L-tyrosine transport via diffusion (extracellular to periplasm) | L-Tyrosine [extracellular] -> L-Tyrosine [cytosol] | several | - | - | -
rxn08267_c: cytosine transport via diffusion (extracellular to periplasm) | Cytosine [extracellular] -> Cytosine [cytosol] | several | - | - | -
rxn05242_c: L-Valine Transport In Via Sodium Symport | L-Valine [extracellular] + Na+ [extracellular] -> Na+ [cytosol] + L-Valine [cytosol] | several | - | - | -
rxn08947_c: manganese transport in via permease (no H+) | Mn2+ [extracellular] -> Mn2+ [cytosol] | several | - | - | -
rxn09121_c: phosphate transport via diffusion (extracellular to periplasm) | Phosphate [extracellular] -> Phosphate [cytosol] | several | - | - | -
rxn29888_c: Folate Transport (Plasma Membrane) | Folate [extracellular] -> Folate [cytosol] | several | - | - | -
rxn05616_c: magnesium transport in/out via permease (no H+) | Mg [extracellular] -> Mg [cytosol] | several | 1.A.35.-.- | - | -
rxn08241_c: cobalt (Co+2) transport via diffusion (extracellular to periplasm) | Co2+ [extracellular] -> Co2+ [cytosol] | several | - | - | -
rxn29369_c: Trans-Rxnavi-26433.Ce.Brachyexp.2-Deoxyribose_2-Deoxyribose | Thyminose [extracellular] -> Thyminose [cytosol] | several | - | - | -
rxn08737_c: Hypoxanthine transport via diffusion (extracellular to periplasm) | HYXN [extracellular] -> HYXN [cytosol] | several | - | - | -
rxn08284_c: L-cysteine transport via diffusion (extracellular to periplasm) | L-Cysteine [extracellular] -> L-Cysteine [cytosol] | several | - | - | -
rxn08856_c: L-lysine transport via diffusion (extracellular to periplasm) | L-Lysine [extracellular] -> L-Lysine [cytosol] | several | - | - | -
rxn05222_c: tryptophan uptake | L-Tryptophan [extracellular] -> L-Tryptophan [cytosol] | several | - | - | -
rxn09166_c: Pantothenate transport via diffusion (extracellular to periplasm) | PAN [extracellular] -> PAN [cytosol] | several | - | - | -
rxn13097_c: Vitamin B6 Transport (Plasma Membrane) | Pyridoxol [extracellular] -> Pyridoxol [cytosol] | several | - | - | -
rxn08155_c: L-arginine transport via diffusion (extracellular to periplasm) | L-Arginine [extracellular] -> L-Arginine [cytosol] | several | - | - | -
rxn05218_c: Trans-Rxnbwi-115362.Ce.Maizeexp.Gly_Gly | Glycine [extracellular] -> Glycine [cytosol] | several | - | - | -
rxn09118_c: L-phenylalanine transport via diffusion (extracellular to periplasm) | L-Phenylalanine [extracellular] -> L-Phenylalanine [cytosol] | several | - | - | -
rxn09193_c: L-proline transport via diffusion (extracellular to periplasm) | L-Proline [extracellular] -> L-Proline [cytosol] | several | - | - | -
rxn08617_c: glucose transport via diffusion (extracellular to periplasm) | D-Glucose [extracellular] -> D-Glucose [cytosol] | several | - | - | -
rxn05220_c: Trans-Rxnbwi-115362.Ce.Maizeexp.Asn_Asn | L-Asparagine [extracellular] -> L-Asparagine [cytosol] | several | - | - | -
rxn08625_c: L-glutamine transport via diffusion (extracellular to periplasm) | L-Glutamine [extracellular] -> L-Glutamine [cytosol] | several | - | - | -
rxn09865_c: aspartate-glutamate peroxisomal shuttle | L-Glutamate [extracellular] + L-Aspartate [extracellular] -> L-Glutamate [cytosol] + L-Aspartate [cytosol] | several | - | - | -
rxn09307_c: L-threonine transport via diffusion (extracellular to periplasm) | L-Threonine [extracellular] -> L-Threonine [cytosol] | several | - | - | -
rxn09248_c: L-serine transport via diffusion (extracellular to periplasm) | L-Serine [extracellular] -> L-Serine [cytosol] | several | - | - | -